Pantothenate and CoA biosynthesis in [Clostridium] sp. CAG:389 (metagenomic species pangenome msp_1139)
Subsystem of Gut microbiome atlas model msp_1139, a genome-scale metabolic model of [Clostridium] sp. CAG:389 (metagenomic species pangenome msp_1139). It holds 9 reactions.
The model file names no subsystems; reactions are grouped by the subsystem or pathway that their identifiers have in BiGG, VMH, KEGG or MetaCyc, so a group may be only a fragment of its pathway.

1. 2-Acetolactate pyruvate-lyase (carboxylating), EC 2.2.1.6, 4.1.3.18
   2 Pyruvate + H+ -> CO2 + ALCTT  (cytosol)

2. 2,3-Dihydroxy-3-methylbutanoate:NADP+ oxidoreductase (isomerizing), EC 1.1.1.86
   NADPH + H+ + ALCTT -> NADP + 2,3-Dihydroxy-isovalerate  (cytosol)

3. ATP:pantothenate 4'-phosphotransferase, EC 2.7.1.33, 2.7.1.34
   ATP + Pantetheine -> ADP + Phosphopantetheine  (cytosol)

4. ATP:pantetheine-4'-phosphate adenylyltransferase, EC 2.7.7.3
   ATP + Phosphopantetheine <-> PPi + Dephospho-CoA  (cytosol)

5. ATP:dephospho-CoA 3'-phosphotransferase, EC 2.7.1.24
   ATP + Dephospho-CoA -> ADP + CoA  (cytosol)

6. ATP:pantothenate 4'-phosphotransferase, EC 2.7.1.33
   ATP + N-Pantothenoylcysteine <-> ADP + (R)-4'-Phosphopantothenoyl-L-cysteine  (cytosol)

7. N-[(R)-4'-Phosphopantothenoyl]-L-cysteine carboxy-lyase, EC 4.1.1.36
   H+ + (R)-4'-Phosphopantothenoyl-L-cysteine -> CO2 + Phosphopantetheine  (cytosol)

8. CoA:apo-[acyl-carrier-protein] pantetheinephosphotransferase, EC 2.7.8.7
   CoA + apo-ACP -> Adenosine 3-5-bisphosphate + ACP  (cytosol)

9. ATP:pantothenate 4'-phosphotransferase, EC 2.7.1.33
   ATP + PAN -> ADP + 4-phosphopantothenate  (cytosol)